Tryptophan synthesis in Neisseria meningitidis MC58
Subsystem of Neisseria meningitidis MC58 SEED model (ModelSEED/ProjectNotebooks), a genome-scale metabolic model of Neisseria meningitidis MC58. It holds 9 reactions and 8 genes.

1. Chorismate pyruvate-lyase (amino-accepting) (rxn00727), EC 4.1.3.27
   L-Glutamine + Chorismate → Pyruvate + L-Glutamate + H+ + Anthranilate  (cytosol)
   Genes: peg.938 and peg.989

2. N-(5-Phospho-D-ribosyl)anthranilate:pyrophosphate (rxn00791), EC 2.4.2.18
   Anthranilate + PRPP → PPi + N-5-phosphoribosyl-anthranilate  (cytosol)
   Genes: peg.939

3. N-(5-Phospho-beta-D-ribosyl)anthranilate ketol-isomerase (rxn02508), EC 5.3.1.24
   N-5-phosphoribosyl-anthranilate ⇌ 1-(2-carboxyphenylamino)-1-deoxyribulose 5-phosphate  (cytosol)
   Genes: peg.664

4. 1-(2-Carboxyphenylamino)-1-deoxy-D-ribulose-5-phosphate (rxn02507), EC 4.1.1.48
   H+ + 1-(2-carboxyphenylamino)-1-deoxyribulose 5-phosphate → H2O + CO2 + Indoleglycerol phosphate  (cytosol)
   Genes: peg.265

5. L-Serine hydro-lyase (adding indoleglycerol-phosphate) (rxn01964), EC 4.2.1.20
   L-Serine + Indoleglycerol phosphate ⇌ H2O + L-Tryptophan + Glyceraldehyde3-phosphate  (cytosol)
   Genes: peg.654 and peg.675

6. L-Serine hydro-lyase (adding indoleglycerol-phosphate) (rxn00474), EC 4.2.1.20
   L-Serine + indol ⇌ H2O + L-Tryptophan  (cytosol)
   Genes: peg.654 and peg.675

7. (1S,2R)-1-C-(indol-3-yl)glycerol 3-phosphate (rxn01682), EC 4.1.2.8
   Indoleglycerol phosphate ⇌ Glyceraldehyde3-phosphate + indol  (cytosol)
   Genes: peg.654 and peg.675

8. N-(5'-Phospho-D-ribosylformimino)-5-amino-1- (rxn03175), EC 5.3.1.16
   phosphoribosylformiminoaicar-phosphate ⇌ phosphoribulosylformimino-AICAR-phosphate  (cytosol)
   Genes: peg.606

9. Chorismate pyruvate-lyase (amino-accepting) (rxn00726), EC 4.1.3.27
   NH3 + Chorismate → H2O + Pyruvate + H+ + Anthranilate  (cytosol)
   Genes: peg.938 and peg.989